phaeogem Ectocarpus sp6 SP: L-valine biosynthesis
Organism: Ectocarpus
4 reactions and 9 genes.

1. (S)-2-acetolactate pyruvate-lyase (carboxylating)
   H+ + 2 pyruvate -> (S)-2-acetolactate + CO2  (cytosol)
   Genes: (Ecto_sp6_S_contig202_6357_1) or (Ecto_sp6_S_contig39_11177_1)

2. (R)-2,3-Dihydroxy-3-methylbutanoate:NADP+ oxidoreductase (isomerizing)
   (S)-2-acetolactate + NADPH + H+ -> (2R)-2,3-dihydroxy-3-methylbutanoate + NADP+  (cytosol)
   Genes: (Ecto_sp6_S_contig3_8877_1) or (Ecto_sp6_S_contig85_17657_1)

3. (R)-2,3-Dihydroxy-3-methylbutanoate hydro-lyase
   (2R)-2,3-dihydroxy-3-methylbutanoate -> 3-methyl-2-oxobutanoate + H2O  (cytosol)
   Genes: Ecto_sp6_S_contig38_10874_1

4. L-Valine:2-oxoglutarate aminotransferase
   L-valine + 2-oxoglutarate <-> L-glutamate + 3-methyl-2-oxobutanoate  (cytosol)
   Genes: (Ecto_sp6_S_contig20_6207_1) or (Ecto_sp6_S_contig20_6206_1 and Ecto_sp6_S_contig20_6203_1) or (Ecto_sp6_S_contig20_6203_1) or (Ecto_sp6_S_contig20_6206_1) or (Ecto_sp6_S_contig2_6024_1)